AUG15_reduced_model_CF_ZeLa_P2_Bio148 (LewisLabUCSD/iCHO3K): TETRAHYDROBIOPTERIN METABOLISM
Organism: an organism or community that the file does not name
14 reactions and 6 genes.

1. 6,7-dihydropteridine reductase, EC 1.5.1.34
   H+ + NADH + 6,7-dihydrobiopterin -> NAD+ + tetrahydrobiopterin  (cytosol)
   Genes: Qdpr

2. NADPH:6,7-dihydropteridine oxidoreductase Folate biosynthesis EC:1.5.1.34
   H+ + NADPH + 6,7-dihydrobiopterin <-> NADP+ + tetrahydrobiopterin  (cytosol)
   Genes: Qdpr

3. GTP cyclohydrolase I, EC 3.5.4.16
   h2o + gtp c10h12n5o14p3 -> H+ + formate + 2-amino-4-hydroxy-6-(erythro-1,2,3-trihydroxypropyl)dihydropteridine triphosphate  (cytosol)
   Genes: Gch1

4. 6-pyruvoyltetrahydropterin synthase, EC 4.2.3.12
   2-amino-4-hydroxy-6-(erythro-1,2,3-trihydroxypropyl)dihydropteridine triphosphate -> inorganic triphosphate + 6-pyruvoyl-5,6,7,8-tetrahydropterin  (cytosol)
   Genes: Pts

5. sepiapterin reductase, EC 1.1.1.153
   2 H+ + 2 NADPH + 6-pyruvoyl-5,6,7,8-tetrahydropterin -> 2 NADP+ + tetrahydrobiopterin  (cytosol)
   Genes: Spr

6. 6-Lactoyl-5,6,7,8-tetrahydropterin:NADP+ 2-oxidoreductase, EC 1.1.1.153, 1.1.1.220
   H+ + NADPH + 6-pyruvoyl-5,6,7,8-tetrahydropterin -> NADP+ + 6-lactoyl-5,6,7,8-tetrahydropterin  (cytosol)
   Genes: Spr

7. L-Tryptophan,tetrahydrobiopterin:oxygen oxidoreductase (5-hydroxylating) Tryptophan metabolism EC:1.14.16.4, EC 1.1.1.153
   H+ + NADPH + 6-lactoyl-5,6,7,8-tetrahydropterin -> NADP+ + tetrahydrobiopterin  (cytosol)
   Genes: Spr

8. 2-Amino-4-hydroxy-6-(erythro-1,2,3-trihydroxypropyl) dihydropteridine triphosphate 7,8-8,9-dihydrolase Folate biosynthesis EC:3.5.4.16
   4 H+ + h2o + 2-amino-4-hydroxy-6-(erythro-1,2,3-trihydroxypropyl)dihydropteridine triphosphate <-> 2,5-diamino-6-(5-triphosphoryl-3,4-trihydroxy-2-oxopentyl)- amino-4-oxopyrimidine  (cytosol)
   Genes: Gch1

9. 2,5-diaminopyrimidine nucleoside triphosphate mutase EC:3.5.4.16
   2,5-diaminopyrimidine nucleoside triphosphate <-> 2,5-diamino-6-(5-triphosphoryl-3,4-trihydroxy-2-oxopentyl)- amino-4-oxopyrimidine  (cytosol)
   Genes: Gch1

10. GTP cyclohydrolase I, nuclear, EC 3.5.4.16
   h2o + gtp c10h12n5o14p3 -> H+ + formate + 7,8-dihydroneopterin 3'-triphosphate(4-)  (nucleus)
   Genes: Gch1

11. 6-pyruvoyltetrahydropterin synthase, nuclear, EC 4.2.3.12
   7,8-dihydroneopterin 3'-triphosphate(4-) -> triphosphate(4-) + 6-pyruvoyl-5,6,7,8-tetrahydropterin  (nucleus)
   Genes: Pts

12. sepiapterin reductase, nuclear, EC 1.1.1.153
   2 H+ + 2 nadph(-4) + 6-pyruvoyl-5,6,7,8-tetrahydropterin -> 2 nadp(-3) + tetrahydrobiopterin  (nucleus)
   Genes: Spr

13. RE0830
   tetrahydrobiopterin-4a-carbinolamine <-> h2o + 7,8-dihydrobiopterin  (cytosol)
   Genes: Pcbd1 or Pcbd2

14. GTP 7,8-8,9-dihydrolase, EC 3.5.4.16
   4 H+ + h2o + gtp c10h12n5o14p3 -> formamidopyrimidine nucleoside triphosphate  (cytosol)
   Genes: Gch1

Genes: Qdpr, Gch1, Pts, Pcbd1, Pcbd2, Spr